KBase model GCF_000307165.1: Fatty acid biosynthesis
Organism: Amphibacillus xylanus NBRC 15112
26 reactions and 15 genes.
The model file names no subsystems; reactions are grouped by the subsystem or pathway that their identifiers have in BiGG, VMH, KEGG or MetaCyc, so a group may be only a fragment of its pathway.

- ATP + H2CO3 + Holo-[carboxylase] ⇌ ADP + Phosphate + H+ + Carboxybiotin-carboxyl-carrier protein in the cytosol. biotin-carboxyl-carrier-protein:carbon-dioxide ligase (ADP-forming) (EC 6.3.4.14), encoded by AXY_RS06055 and AXY_RS06050 and AXY_RS06485.
- NADH + 2 H+ + (2E)-Dodecenoyl-[acp] → NAD + Dodecanoyl-ACP in the cytosol. Dodecanoyl-[acyl-carrier protein]:malonyl-CoA C-acyltransferase(decarboxylating, oxoacyl- and enoyl-reducing) (EC 1.3.1.9, 2.3.1.86), encoded by AXY_RS09035.
- Dodecanoyl-ACP + Malonyl-acyl-carrierprotein- → CO2 + 3-oxotetradecanoyl-acp + ACP in the cytosol. dodecanoyl-[acyl-carrier-protein]:malonyl-[acyl-carrier-protein] C-acyltransferase (decarboxylating) (EC 2.3.1.179, 2.3.1.180, 2.3.1.41), encoded by AXY_RS09160 and AXY_RS09155.
- NADP + HMA ⇌ NADPH + 3-oxotetradecanoyl-acp in the cytosol. (3R)-3-Hydroxytetradecanoyl-[acyl-carrier-protein]:NADP+ oxidoreductase (EC 1.1.1.100, 2.3.1.85, 2.3.1.86), encoded by AXY_RS07825 and AXY_RS02975 and AXY_RS11225 and AXY_RS07215 and AXY_RS08915 and AXY_RS07210 and AXY_RS03250 and AXY_RS02160.
- CoA + H+ + hexadecanoyl-acp ⇌ Palmitoyl-CoA + ACP in the cytosol. [Acyl-carrier-protein] acetyltransferase, encoded by AXY_RS07830.
- H+ + Malonyl-CoA + ACP ⇌ CoA + Malonyl-acyl-carrierprotein- in the cytosol. Malonyl-CoA:[acyl-carrier-protein] S-malonyltransferase (EC 2.3.1.39, 2.3.1.85, 2.3.1.86), encoded by AXY_RS07830.
- Butyryl-ACP + Malonyl-acyl-carrierprotein- → CO2 + 3-Oxohexanoyl-[acp] + ACP in the cytosol. butyryl-[acyl-carrier protein]:malonyl-[acyl-carrier-protein] C-acyltransferase (decarboxylating) (EC 2.3.1.179, 2.3.1.180, 2.3.1.41), encoded by AXY_RS09160 and AXY_RS09155.
- NADP + D-3-Hydroxyhexanoyl-[acp] ⇌ NADPH + 3-Oxohexanoyl-[acp] in the cytosol. (3R)-3-Hydroxyhexanoyl-[acyl-carrier-protein]:NADP+ oxidoreductase (EC 1.1.1.100, 2.3.1.85, 2.3.1.86), encoded by AXY_RS07825 and AXY_RS02975 and AXY_RS11225 and AXY_RS07215 and AXY_RS08915 and AXY_RS07210 and AXY_RS03250 and AXY_RS02160.
- Acetyl-CoA + ACP ⇌ CoA + Acetyl-ACP in the cytosol. acetyl-CoA:[acyl-carrier-protein] S-acetyltransferase (EC 2.3.1.179, 2.3.1.180, 2.3.1.38), encoded by AXY_RS09160 and AXY_RS09155.
- Malonyl-acyl-carrierprotein- + Acetyl-ACP → CO2 + Acetoacetyl-ACP + ACP in the cytosol. Acyl-[acyl-carrier-protein]:malonyl-[acyl-carrier-protein] C-acyltransferase (decarboxylating) (EC 2.3.1.179, 2.3.1.180, 2.3.1.41), encoded by AXY_RS09160 and AXY_RS09155.
- NADP + (R)-3-Hydroxybutanoyl-[acyl-carrier protein] ⇌ NADPH + Acetoacetyl-ACP in the cytosol. (3R)-3-Hydroxybutanoyl-[acyl-carrier protein]:NADP+ oxidoreductase (EC 1.1.1.100, 2.3.1.85, 2.3.1.86), encoded by AXY_RS07825 and AXY_RS02975 and AXY_RS11225 and AXY_RS07215 and AXY_RS08915 and AXY_RS07210 and AXY_RS03250 and AXY_RS02160.
- H+ + Hexanoyl-ACP + Malonyl-acyl-carrierprotein- → CO2 + 3-oxooctanoyl-acp + ACP in the cytosol. hexanoyl-[acyl-carrier protein]:malonyl-[acyl-carrier-protein] C-acyltransferase (decarboxylating) (EC 2.3.1.179, 2.3.1.180, 2.3.1.41), encoded by AXY_RS09160 and AXY_RS09155.
- NADP + (R)-3-Hydroxyoctanoyl-[acyl-carrier protein] ⇌ NADPH + H+ + 3-oxooctanoyl-acp in the cytosol. (3R)-3-Hydroxyoctanoyl-[acyl-carrier-protein]:NADP+ oxidoreductase (EC 1.1.1.100, 2.3.1.85, 2.3.1.86), encoded by AXY_RS07825 and AXY_RS02975 and AXY_RS11225 and AXY_RS07215 and AXY_RS08915 and AXY_RS07210 and AXY_RS03250 and AXY_RS02160.
- Decanoyl-ACP + Malonyl-acyl-carrierprotein- → CO2 + 3-oxododecanoyl-acp + ACP in the cytosol. Decanoyl-[acyl-carrier protein]:malonyl-[acyl-carrier-protein] C-acyltransferase (decarboxylating) (EC 2.3.1.179, 2.3.1.180, 2.3.1.41), encoded by AXY_RS09160 and AXY_RS09155.
- NADP + D-3-Hydroxydodecanoyl-[acp] ⇌ NADPH + 3-oxododecanoyl-acp in the cytosol. (3R)-3-Hydroxydodecanoyl-[acyl-carrier-protein]:NADP+ oxidoreductase (EC 1.1.1.100, 2.3.1.85, 2.3.1.86), encoded by AXY_RS07825 and AXY_RS02975 and AXY_RS11225 and AXY_RS07215 and AXY_RS08915 and AXY_RS07210 and AXY_RS03250 and AXY_RS02160.
- Myristoyl-ACP + Malonyl-acyl-carrierprotein- → CO2 + 3-oxohexadecanoyl-acp + ACP in the cytosol. Tetradecanoyl-[acyl-carrier protein]:malonyl-[acyl-carrier-protein] C-acyltransferase (decarboxylating) (EC 2.3.1.179, 2.3.1.180, 2.3.1.41), encoded by AXY_RS09160 and AXY_RS09155.
- NADP + R-3-hydroxypalmitoyl-acyl-carrierprotein- ⇌ NADPH + 3-oxohexadecanoyl-acp in the cytosol. (3R)-3-Hydroxypalmitoyl-[acyl-carrier-protein]:NADP+ oxidoreductase (EC 1.1.1.100, 2.3.1.85, 2.3.1.86), encoded by AXY_RS07825 and AXY_RS02975 and AXY_RS11225 and AXY_RS07215 and AXY_RS08915 and AXY_RS07210 and AXY_RS03250 and AXY_RS02160.
- Octanoyl-ACP + Malonyl-acyl-carrierprotein- → CO2 + 3-oxodecanoyl-acp + ACP in the cytosol. Octanoyl-[acyl-carrier protein]:malonyl-[acyl-carrier-protein] C-acyltransferase (decarboxylating) (EC 2.3.1.179, 2.3.1.180, 2.3.1.41), encoded by AXY_RS09160 and AXY_RS09155.
- NADP + (R)-3-Hydroxydecanoyl-[acyl-carrier protein] ⇌ NADPH + H+ + 3-oxodecanoyl-acp in the cytosol. (3R)-3-Hydroxydecanoyl-[acyl-carrier-protein]:NADP+ oxidoreductase (EC 1.1.1.100, 2.3.1.85, 2.3.1.86), encoded by AXY_RS07825 and AXY_RS02975 and AXY_RS11225 and AXY_RS07215 and AXY_RS08915 and AXY_RS07210 and AXY_RS03250 and AXY_RS02160.
- NADH + 2 H+ + (2E)-Decenoyl-[acp] → NAD + Decanoyl-ACP in the cytosol. Decanoyl-[acyl-carrier protein]:malonyl-CoA C-acyltransferase(decarboxylating, oxoacyl- and enoyl-reducing) (EC 1.3.1.9, 2.3.1.86), encoded by AXY_RS09035.
- NADH + 2 H+ + But-2-enoyl-[acyl-carrier protein] → NAD + Butyryl-ACP in the cytosol. Butyryl-[acyl-carrier protein]:malonyl-CoA C-acyltransferase(decarboxylating, oxoacyl- and enoyl-reducing) (EC 1.3.1.9, 2.3.1.86), encoded by AXY_RS09035.
- NADH + H+ + (2E)-Octadecenoyl-[acp] ⇌ NAD + Stearoyl-[acyl-carrier protein] in the cytosol. rxn07579 (EC 1.3.1.-, 1.3.1.9), encoded by AXY_RS09035.
- NADH + H+ + (2E)-Octenoyl-[acp] → NAD + Octanoyl-ACP in the cytosol. Octanoyl-[acyl-carrier protein]:malonyl-CoA C-acyltransferase(decarboxylating, oxoacyl- and enoyl-reducing) (EC 1.3.1.9, 2.3.1.86), encoded by AXY_RS09035.
- NADH + H+ + (2E)-Hexadecenoyl-[acp] → NAD + hexadecanoyl-acp in the cytosol. Hexadecanoyl-[acyl-carrier protein]:malonyl-CoA C-acyltransferase(decarboxylating, oxoacyl- and enoyl-reducing) (EC 1.3.1.9, 2.3.1.86), encoded by AXY_RS09035.
- NADH + 2 H+ + (2E)-Tetradecenoyl-[acp] → NAD + Myristoyl-ACP in the cytosol. Tetradecanoyl-[acyl-carrier protein]:malonyl-CoA C-acyltransferase(decarboxylating, oxoacyl- and enoyl-reducing) (EC 1.3.1.9, 2.3.1.86), encoded by AXY_RS09035.
- NADH + H+ + (2E)-Hexenoyl-[acp] → NAD + Hexanoyl-ACP in the cytosol. Hexanoyl-[acyl-carrier protein]:malonyl-CoA C-acyltransferase(decarboxylating, oxoacyl- and enoyl-reducing) (EC 1.3.1.9, 2.3.1.86), encoded by AXY_RS09035.